One subsystem of AGORA2 Pseudomonas stutzeri CCUG 29243, a genome-scale metabolic model of Pseudomonas stutzeri CCUG 29243, version 2.01: 11 reactions and 15 genes.
Reactions are grouped by the subsystem they have in other AGORA2 strains.

- D-Glutamate ⇌ L-glutamate in the cytoplasm. glutamate racemase (EC 5.1.1.3), encoded by 1196835.3.966.peg.
- 4-Aminobutanoate + 2-Oxoglutarate ⇌ L-glutamate + Succinic semialdehyde in the cytoplasm. 4-aminobutyrate transaminase (EC 2.6.1.19), encoded by A458_RS40125.
- 2-Oxoglutarate + L-alanine ⇌ L-glutamate + Pyruvate in the cytoplasm. L-Alanine Transaminase (EC 2.6.1.2), no gene assigned.
- ATP + L-glutamate + Ammonium → ADP + L-glutamine + H+ + phosphate in the cytoplasm. Glutamine Synthetase (EC 6.3.1.2), encoded by 1196835.3.2183_18.peg or 1196835.3.3956_18.peg.
- L-glutamine + H2O → L-glutamate + Ammonium in the cytoplasm. glutaminase (EC 1.4.1.13, 1.4.7.1, 3.5.1.2, 3.5.1.38, 4.3.3.6, 6.3.4.2, 6.3.5.2, 6.3.5.4, 6.3.5.5), encoded by 1196835.3.4092.peg.
- L-glutamate + H2O + NAD+ → 2-Oxoglutarate + H+ + NADH + Ammonium in the cytoplasm. glutamate dehydrogenase (NAD) (EC 1.4.1.4), encoded by 1196835.3.2559_7.peg.
- L-glutamate + H2O + NADP+ ⇌ 2-Oxoglutarate + H+ + NADPH + Ammonium in the cytoplasm. glutamate dehydrogenase (NADP) (EC 1.4.1.4), encoded by 1196835.3.3442_8.peg.
- 2 L-glutamate + NADP+ ⇌ 2-Oxoglutarate + L-glutamine + H+ + NADPH in the cytoplasm. L-Glutamate:NADP+ oxidoreductase (transaminating) (EC 1.4.1.13), encoded by (A458_RS22410 or A458_RS40395 or A458_RS26800 or A458_RS39450) and A458_RS40390.
- 2-Oxoglutarate + L-glutamine + H+ + NADH → 2 L-glutamate + NAD+ in the cytoplasm. glutamate synthase (NADH2) (EC 1.4.1.13), encoded by 1196835.3.3733_2.peg or 1196835.3.3734_1.peg.
- 1-Pyrroline-5-carboxylate + 2 H2O + NAD+ → L-glutamate + H+ + NADH in the cytoplasm. 1-pyrroline-5-carboxylate dehydrogenase (EC 1.5.1.12), encoded by A458_RS27610.
- L-Glutamate 5-semialdehyde + H2O + NAD+ → L-glutamate + 2 H+ + NADH in the cytoplasm. 1-pyrroline-5-carboxylate dehydrogenase (EC 1.5.1.12), encoded by A458_RS27610.

Subsystem: Glutamate metabolism